Path2Models BMID000000141711: D-Glutamine and D-glutamate metabolism
Organism: Onion yellows phytoplasma (strain OY-M)
1 reaction and 1 gene.
The model assigns no subsystems; reactions are grouped by the KEGG pathway of their KEGG reaction, so a group may be only a fragment of its pathway. Arrows are two-way because the pipeline did not curate directions.

- H2O + L-glutamine zwitterion <-> NH4(+) + L-glutamate in the intracellular. L-Glutamine amidohydrolase (EC 1.4.1.13, 1.4.7.1, 3.5.1.2, 3.5.1.38, 4.3.3.6, 6.3.5.4, 6.3.5.5), encoded by MetaCyc_GHF5_622_MONOMER.